Pathway: Microbial metabolism in diverse environments - Sulfolobus sp. S-194
KEGG pathway sull01120
Organism: Sulfolobus sp. S-194 (Prokaryotes > Archaea > Thermoproteota > Sulfolobus)
Derived from the reference map by orthology, which does not show that the pathway is active here.
Only part of this genome's gene assignments is listed here.
Class: Pathway map

Hydroxypropionate-hydroxybutylate cycle (module M00375, complete in this genome):
1. Acetyl-CoA <=> Malonyl-CoA. ATP + Acetyl-CoA + HCO3- <=> ADP + Orthophosphate + Malonyl-CoA (R00742, EC 6.4.1.2). Catalysed by acetyl-CoA/propionyl-CoA carboxylase: EWF20_04345; acetyl-CoA/propionyl-CoA carboxylase: EWF20_04335; biotin carboxyl carrier protein: EWF20_04340.
2. Malonyl-CoA <=> 3-Oxopropanoate. 3-Oxopropanoate + CoA + NADP+ <=> Malonyl-CoA + NADPH + H+ (R00740, EC 1.2.1.75). Catalysed by malonyl-CoA/succinyl-CoA reductase (NADPH): asd (EWF20_13035).
3. 3-Oxopropanoate <=> 3-Hydroxypropanoate. 3-Hydroxypropanoate + NADP+ <=> 3-Oxopropanoate + NADPH + H+ (R09289, EC 1.1.1.298). Catalysed by 3-hydroxypropionate dehydrogenase (NADP+): EWF20_09635.
4. 3-Hydroxypropanoate <=> 3-Hydroxypropionyl-CoA. 3-Hydroxypropionyl-CoA + Diphosphate + AMP <=> 3-Hydroxypropanoate + CoA + ATP (R09286, EC 6.2.1.36). Catalysed by 3-hydroxypropionyl-coenzyme A synthetase: acs (EWF20_05395).
5. 3-Hydroxypropionyl-CoA <=> Propenoyl-CoA. 3-Hydroxypropionyl-CoA <=> Propenoyl-CoA + H2O (R03045, EC 4.2.1.116, 4.2.1.17). Catalysed by enoyl-CoA hydratase: EWF20_14280; 3-hydroxypropionyl-coenzyme A dehydratase: EWF20_09680.
6. Propenoyl-CoA <=> Propanoyl-CoA. Propanoyl-CoA + NADP+ <=> Propenoyl-CoA + NADPH + H+ (R00919, EC 1.3.1.84). Catalysed by acryloyl-coenzyme A reductase: EWF20_03740.
7. Propanoyl-CoA <=> (S)-Methylmalonyl-CoA. ATP + Propanoyl-CoA + HCO3- <=> ADP + Orthophosphate + (S)-Methylmalonyl-CoA (R01859, EC 6.4.1.3). Catalysed by acetyl-CoA/propionyl-CoA carboxylase: EWF20_04345; acetyl-CoA/propionyl-CoA carboxylase: EWF20_04335; biotin carboxyl carrier protein: EWF20_04340.
8. (S)-Methylmalonyl-CoA <=> (R)-Methylmalonyl-CoA. (R)-Methylmalonyl-CoA <=> (S)-Methylmalonyl-CoA (R02765, EC 5.1.99.1). Catalysed by methylmalonyl-CoA/ethylmalonyl-CoA epimerase: mce (EWF20_04140).
9. (R)-Methylmalonyl-CoA <=> Succinyl-CoA (R00833, EC 5.4.99.2). Catalysed by methylmalonyl-CoA mutase, N-terminal domain: EWF20_04135; methylmalonyl-CoA mutase, C-terminal domain: EWF20_12660.
10. Succinyl-CoA <=> Succinate semialdehyde. Succinyl-CoA + NADPH + H+ <=> Succinate semialdehyde + NADP+ + CoA (R09280, EC 1.2.1.76). Catalysed by malonyl-CoA/succinyl-CoA reductase (NADPH): asd; succinyl-CoA reductase: EWF20_01070.
11. Succinate semialdehyde <=> 4-Hydroxybutanoic acid. 4-Hydroxybutanoic acid + NADP+ <=> Succinate semialdehyde + H+ + NADPH (R09281, EC 1.1.1.-). Catalysed by succinate semialdehyde reductase (NADPH): EWF20_12445.
12. 4-Hydroxybutanoic acid <=> 4-Hydroxybutyryl-CoA. 4-Hydroxybutanoic acid + ATP + CoA <=> 4-Hydroxybutyryl-CoA + AMP + Diphosphate (R09279, EC 6.2.1.40). Catalysed by 4-hydroxybutyrate---CoA ligase (AMP-forming): EWF20_12640.
13. 4-Hydroxybutyryl-CoA <=> Crotonoyl-CoA. 4-Hydroxybutyryl-CoA <=> Crotonoyl-CoA + H2O (R10782, EC 4.2.1.120). Catalysed by 4-hydroxybutyryl-CoA dehydratase / vinylacetyl-CoA-Delta-isomerase: EWF20_01055, EWF20_10955.
14. Crotonoyl-CoA <=> (S)-3-Hydroxybutanoyl-CoA. (S)-3-Hydroxybutanoyl-CoA <=> Crotonoyl-CoA + H2O (R03026, EC 4.2.1.17). Catalysed by enoyl-CoA hydratase: EWF20_14280; enoyl-CoA hydratase / 3-hydroxyacyl-CoA dehydrogenase: EWF20_01210, EWF20_01280, EWF20_12635.
15. (S)-3-Hydroxybutanoyl-CoA <=> Acetoacetyl-CoA. (S)-3-Hydroxybutanoyl-CoA + NAD+ <=> Acetoacetyl-CoA + NADH + H+ (R01975, EC 1.1.1.35). Catalysed by enoyl-CoA hydratase / 3-hydroxyacyl-CoA dehydrogenase: EWF20_01210, EWF20_01280, EWF20_12635.
16. Acetoacetyl-CoA <=> Acetyl-CoA. 2 Acetyl-CoA <=> CoA + Acetoacetyl-CoA (R00238, EC 2.3.1.9). Catalysed by acetyl-CoA C-acetyltransferase: EWF20_01150, EWF20_01320, EWF20_03930, EWF20_08785, EWF20_11630, EWF20_11635, EWF20_14290.

Pentose phosphate pathway, archaea, fructose-6P => ribose-5P (module M00580, complete in this genome):
1. D-Fructose 6-phosphate <=> D-arabino-Hex-3-ulose 6-phosphate. D-arabino-Hex-3-ulose 6-phosphate <=> D-Fructose 6-phosphate (R05339, EC 5.3.1.27). Catalysed by 6-phospho-3-hexuloisomerase: hxlB (EWF20_01905).
2. D-arabino-Hex-3-ulose 6-phosphate <=> D-Ribulose 5-phosphate. D-Ribulose 5-phosphate + Formaldehyde <=> D-arabino-Hex-3-ulose 6-phosphate (R05338, EC 4.1.2.43). Catalysed by 3-hexulose-6-phosphate synthase: hxlA (EWF20_02130).
3. D-Ribulose 5-phosphate <=> D-Ribose 5-phosphate. D-Ribose 5-phosphate <=> D-Ribulose 5-phosphate (R01056, EC 5.3.1.6). Catalysed by ribose 5-phosphate isomerase A: rpiA (EWF20_08735).

CAM (Crassulacean acid metabolism), dark (module M00168, complete in this genome):
1. Phosphoenolpyruvate + CO2 <=> Oxaloacetate. Orthophosphate + Oxaloacetate <=> H2O + Phosphoenolpyruvate + CO2 (R00345, EC 4.1.1.31). Catalysed by phosphoenolpyruvate carboxylase: EWF20_12685.
2. Oxaloacetate <=> (S)-Malate. (S)-Malate + NAD+ <=> Oxaloacetate + NADH + H+ (R00342, EC 1.1.1.37). Catalysed by malate dehydrogenase: EWF20_11685.

Dicarboxylate-hydroxybutyrate cycle (module M00374, partly present):
1. Acetyl-CoA <=> Pyruvate. 2 Reduced ferredoxin + Acetyl-CoA + CO2 + 2 H+ <=> 2 Oxidized ferredoxin + Pyruvate + CoA (R01196, EC 1.2.7.1, 1.2.7.11). Catalysed by pyruvate ferredoxin oxidoreductase alpha subunit: EWF20_11560; pyruvate ferredoxin oxidoreductase beta subunit: EWF20_09770, EWF20_11555; pyruvate ferredoxin oxidoreductase delta subunit: EWF20_09760, EWF20_11565; pyruvate ferredoxin oxidoreductase gamma subunit: EWF20_09755, EWF20_11570; 2-oxoglutarate/2-oxoacid ferredoxin oxidoreductase subunit alpha: EWF20_13705, EWF20_14360; 2-oxoglutarate/2-oxoacid ferredoxin oxidoreductase subunit beta: EWF20_13700, EWF20_14355.
2. Pyruvate <=> Phosphoenolpyruvate. ATP + Pyruvate + H2O <=> AMP + Phosphoenolpyruvate + Orthophosphate (R00199, EC 2.7.9.2). Catalysed by pyruvate, water dikinase: ppsA (EWF20_08365).
3. Phosphoenolpyruvate <=> Oxaloacetate. Reaction R00345 (EWF20_12685), as in step 1 of module M00168.
4. Oxaloacetate <=> (S)-Malate. Reaction R00342 (EWF20_11685), as in step 2 of module M00168.
5. (S)-Malate <=> Fumarate. (S)-Malate <=> Fumarate + H2O (R01082, EC 4.2.1.2). Catalysed by fumarate hydratase, class II: EWF20_12275.
6. Fumarate <=> Succinate. Quinone + Succinate <=> Hydroquinone + Fumarate (R02164, EC 1.3.5.1). Catalysed by succinate dehydrogenase flavoprotein subunit: EWF20_03840; succinate dehydrogenase iron-sulfur subunit: EWF20_03845; succinate dehydrogenase cytochrome b subunit: EWF20_03850; succinate dehydrogenase subunit D: EWF20_03855.
7. Succinate <=> Succinyl-CoA. ATP + Succinate + CoA <=> ADP + Orthophosphate + Succinyl-CoA (R00405, EC 6.2.1.5). Catalysed by succinyl-CoA synthetase alpha subunit: sucD (EWF20_07635); succinyl-CoA synthetase beta subunit: EWF20_07630.
8. Succinyl-CoA <=> Succinate semialdehyde. Reaction R09280 (asd, EWF20_01070), as in step 10 of module M00375.
9. Succinate semialdehyde <=> 4-Hydroxybutanoic acid. Reaction R09281 (EWF20_12445), as in step 11 of module M00375.
10. 4-Hydroxybutanoic acid <=> 4-Hydroxybutyryl-CoA. Reaction R09279 (EWF20_12640), as in step 12 of module M00375.
11. 4-Hydroxybutyryl-CoA <=> Crotonoyl-CoA. Reaction R10782 (EWF20_01055, EWF20_10955), as in step 13 of module M00375.
12. Crotonoyl-CoA <=> (S)-3-Hydroxybutanoyl-CoA. Reaction R03026 (EWF20_14280, EWF20_01210, EWF20_01280, EWF20_12635), as in step 14 of module M00375.
13. (S)-3-Hydroxybutanoyl-CoA <=> Acetoacetyl-CoA. Reaction R01975 (EWF20_01210, EWF20_01280, EWF20_12635), as in step 15 of module M00375.
14. Acetoacetyl-CoA <=> Acetyl-CoA. Reaction R00238 (EWF20_01150, EWF20_01320, EWF20_03930, EWF20_08785, EWF20_11630, EWF20_11635, EWF20_14290), as in step 16 of module M00375.

Reductive citrate cycle (Arnon-Buchanan cycle) (module M00173, partly present):
1. Acetyl-CoA <=> Pyruvate. Reaction R01196 (EWF20_11560, EWF20_09770, EWF20_11555, EWF20_09760, EWF20_11565, EWF20_09755, EWF20_11570, EWF20_13705, EWF20_14360, EWF20_13700, EWF20_14355), as in step 1 of module M00374.
2. Pyruvate <=> Phosphoenolpyruvate. Reaction R00199 (ppsA), as in step 2 of module M00374.
3. Phosphoenolpyruvate <=> Oxaloacetate. Reaction R00345 (EWF20_12685), as in step 1 of module M00168.
4. Oxaloacetate <=> (S)-Malate. Reaction R00342 (EWF20_11685), as in step 2 of module M00168.
5. (S)-Malate <=> Fumarate. Reaction R01082 (EWF20_12275), as in step 5 of module M00374.
6. Fumarate <=> Succinate. Reaction R02164 (EWF20_03840, EWF20_03845, EWF20_03850, EWF20_03855), as in step 6 of module M00374.
7. Succinate <=> Succinyl-CoA. Reaction R00405 (sucD, EWF20_07630), as in step 7 of module M00374.
8. Succinyl-CoA <=> 2-Oxoglutarate. 2 Reduced ferredoxin + Succinyl-CoA + CO2 + 2 H+ <=> 2 Oxidized ferredoxin + 2-Oxoglutarate + CoA (R01197, EC 1.2.7.11, 1.2.7.3). Catalysed by 2-oxoglutarate/2-oxoacid ferredoxin oxidoreductase subunit alpha: EWF20_13705, EWF20_14360; 2-oxoglutarate/2-oxoacid ferredoxin oxidoreductase subunit beta: EWF20_13700, EWF20_14355.
9. 2-Oxoglutarate <=> Isocitrate. Isocitrate + NADP+ <=> 2-Oxoglutarate + CO2 + NADPH + H+ (R00267, EC 1.1.1.42). Catalysed by isocitrate dehydrogenase: EWF20_13010.
10. Isocitrate <=> cis-Aconitate. Isocitrate <=> cis-Aconitate + H2O (R01900, EC 4.2.1.3). Catalysed by aconitate hydratase: acnA (EWF20_05625).
11. cis-Aconitate <=> Citrate. Citrate <=> cis-Aconitate + H2O (R01325, EC 4.2.1.3). Catalysed by aconitate hydratase: acnA.
12. Citrate <=> (3S)-Citryl-CoA. Reaction R01322.
13. (3S)-Citryl-CoA <=> Oxaloacetate + Acetyl-CoA. Reaction R00354.

Pentose phosphate pathway, non-oxidative phase, fructose-6P => ribose-5P (module M00007, partly present):
1. D-Fructose 6-phosphate + D-Glyceraldehyde 3-phosphate <=> D-Erythrose 4-phosphate + D-Xylulose 5-phosphate (R01067, EC 2.2.1.1). Catalysed by transketolase: EWF20_13545.
2. D-Erythrose 4-phosphate + D-Fructose 6-phosphate <=> Sedoheptulose 7-phosphate + D-Glyceraldehyde 3-phosphate. Reaction R08575.
3. Sedoheptulose 7-phosphate + D-Glyceraldehyde 3-phosphate <=> D-Ribose 5-phosphate + D-Xylulose 5-phosphate (R01641, EC 2.2.1.1). Catalysed by transketolase: EWF20_13545.
4. D-Xylulose 5-phosphate <=> D-Ribulose 5-phosphate. Reaction R01529.
5. D-Ribulose 5-phosphate <=> D-Ribose 5-phosphate. Reaction R01056 (rpiA), as in step 3 of module M00580.

Dissimilatory nitrate reduction, nitrate => ammonia (module M00530, partly present):
1. Nitrate <=> Nitrite. Nitrite + Acceptor + H2O <=> Nitrate + Reduced acceptor (R00798, EC 1.7.99.-). Catalysed by nitrate reductase / nitrite oxidoreductase, alpha subunit: EWF20_00525; nitrate reductase / nitrite oxidoreductase, beta subunit: narH (EWF20_00530); nitrate reductase gamma subunit: narI (EWF20_00540). Alternatively: Nitrate + Hydroquinone <=> Nitrite + Quinone + H2O (R09497, EC 1.7.5.1). Catalysed by nitrate reductase / nitrite oxidoreductase, alpha subunit: EWF20_00525; nitrate reductase / nitrite oxidoreductase, beta subunit: narH; nitrate reductase gamma subunit: narI.
2. Nitrite <=> Ammonia. Reaction R00787 or R05712.

Further reactions:
(2S)-Ethylmalonyl-CoA <=> (2R)-Ethylmalonyl-CoA (R09979, EC 5.1.99.1). Catalysed by methylmalonyl-CoA/ethylmalonyl-CoA epimerase: mce.
Oxaloacetate + Acetyl-CoA <=> Citrate. Citrate + CoA <=> Acetyl-CoA + H2O + Oxaloacetate (R00351, EC 2.3.3.5). Catalysed by 2-methylcitrate synthase: EWF20_04310.
Isocitrate <=> Oxalosuccinate. Isocitrate + NADP+ <=> Oxalosuccinate + NADPH + H+ (R01899, EC 1.1.1.42). Catalysed by isocitrate dehydrogenase: EWF20_13010.
Oxalosuccinate <=> 2-Oxoglutarate. Oxalosuccinate <=> 2-Oxoglutarate + CO2 (R00268, EC 1.1.1.42). Catalysed by isocitrate dehydrogenase: EWF20_13010.
3-Phospho-D-glyceroyl phosphate <=> D-Glyceraldehyde 3-phosphate. D-Glyceraldehyde 3-phosphate + Orthophosphate + NAD+ <=> 3-Phospho-D-glyceroyl phosphate + NADH + H+ (R01061, EC 1.2.1.59). Catalysed by glyceraldehyde-3-phosphate dehydrogenase (NAD(P)+) (phosphorylating): EWF20_08810.
3-Phospho-D-glyceroyl phosphate <=> D-Glyceraldehyde 3-phosphate. D-Glyceraldehyde 3-phosphate + Orthophosphate + NADP+ <=> 3-Phospho-D-glyceroyl phosphate + NADPH + H+ (R01063, EC 1.2.1.59). Catalysed by glyceraldehyde-3-phosphate dehydrogenase (NAD(P)+) (phosphorylating): EWF20_08810.
D-Glyceraldehyde 3-phosphate <=> Glycerone phosphate (R01015, EC 5.3.1.1). Catalysed by triosephosphate isomerase (TIM): tpiA (EWF20_12305).
D-Glyceraldehyde 3-phosphate + Glycerone phosphate <=> D-Fructose 1,6-bisphosphate. D-Fructose 1,6-bisphosphate <=> Glycerone phosphate + D-Glyceraldehyde 3-phosphate (R01068, EC 4.1.2.13). Catalysed by fructose-bisphosphate aldolase, class I: EWF20_13940.
D-Erythrose 4-phosphate + Glycerone phosphate <=> Sedoheptulose 1,7-bisphosphate. Sedoheptulose 1,7-bisphosphate <=> Glycerone phosphate + D-Erythrose 4-phosphate (R01829, EC 4.1.2.13). Catalysed by fructose-bisphosphate aldolase, class I: EWF20_13940.
D-Glycerate <=> 2-Phospho-D-glycerate. D-Glycerate + ATP <=> 2-Phospho-D-glycerate + ADP (R08572, EC 2.7.1.165). Catalysed by glycerate 2-kinase: EWF20_12330.
trans-Cinnamate <=> cis-3-(3-Carboxyethenyl)-3,5-cyclohexadiene-1,2-diol. trans-Cinnamate + Oxygen + NADH + H+ <=> cis-3-(3-Carboxyethenyl)-3,5-cyclohexadiene-1,2-diol + NAD+ (R06783, EC 1.14.12.19). Catalysed by 3-phenylpropionate/trans-cinnamate dioxygenase ferredoxin component: EWF20_07710.
5-Carboxy-2-pentenoyl-CoA <=> (3S)-3-Hydroxyadipyl-CoA. 5-Carboxy-2-pentenoyl-CoA + H2O <=> (3S)-3-Hydroxyadipyl-CoA (R06942, EC 4.2.1.17). Catalysed by enoyl-CoA hydratase: EWF20_14280.
Coenzyme M 7-mercaptoheptanoylthreonine-phosphate heterodisulfide <=> Coenzyme B + Coenzyme M. Coenzyme B + Coenzyme M + 2 Oxidized ferredoxin <=> Coenzyme M 7-mercaptoheptanoylthreonine-phosphate heterodisulfide + 2 Reduced ferredoxin + 2 H+ (R11931, EC 1.8.7.3). Catalysed by heterodisulfide reductase subunit C2: EWF20_12025.
Coenzyme M 7-mercaptoheptanoylthreonine-phosphate heterodisulfide <=> Coenzyme B + Coenzyme M. Coenzyme B + Coenzyme M + 2 Coenzyme F420 + 2 Reduced ferredoxin + 2 H+ <=> Coenzyme M 7-mercaptoheptanoylthreonine-phosphate heterodisulfide + 2 Reduced coenzyme F420 + 2 Oxidized ferredoxin (R11928, EC 1.8.98.4). Catalysed by heterodisulfide reductase subunit C2: EWF20_12025.
Coenzyme M 7-mercaptoheptanoylthreonine-phosphate heterodisulfide <=> Coenzyme B + Coenzyme M. Coenzyme B + Coenzyme M + 2 Reduced ferredoxin + 2 H+ <=> Coenzyme M 7-mercaptoheptanoylthreonine-phosphate heterodisulfide + 2 Oxidized ferredoxin + 2 Hydrogen (R11943, EC 1.8.98.5). Catalysed by heterodisulfide reductase subunit C2: EWF20_12025.
Coenzyme M 7-mercaptoheptanoylthreonine-phosphate heterodisulfide <=> Coenzyme B + Coenzyme M. Coenzyme B + Coenzyme M + 2 Reduced ferredoxin + 2 CO2 + 2 H+ <=> Coenzyme M 7-mercaptoheptanoylthreonine-phosphate heterodisulfide + 2 Oxidized ferredoxin + 2 Formate (R11944, EC 1.8.98.6). Catalysed by heterodisulfide reductase subunit C2: EWF20_12025.
Acetate <=> Acetyl-CoA. ATP + Acetate + CoA <=> AMP + Diphosphate + Acetyl-CoA (R00235, EC 6.2.1.1). Catalysed by acetyl-CoA synthetase: EWF20_00990, EWF20_01095, EWF20_01115, acs (EWF20_05050), EWF20_08115, EWF20_11615, EWF20_11655, acs (EWF20_12255), EWF20_12875.
(2R)-3-Sulfolactate <=> 3-Sulfopyruvate. (2R)-3-Sulfolactate + NAD+ <=> 3-Sulfopyruvate + NADH + H+ (R07136, EC 1.1.1.37). Catalysed by malate dehydrogenase: EWF20_11685.
D-Glyceraldehyde <=> D-Glycerate. D-Glyceraldehyde + H2O + Acceptor <=> D-Glycerate + Reduced acceptor (R10324, EC 1.2.99.8). Catalysed by glyceraldehyde dehydrogenase medium subunit: EWF20_11535.
L-Aspartate <=> 4-Phospho-L-aspartate. ATP + L-Aspartate <=> ADP + 4-Phospho-L-aspartate (R00480, EC 2.7.2.4). Catalysed by aspartate kinase: EWF20_08390.
4-Phospho-L-aspartate <=> L-Aspartate 4-semialdehyde. L-Aspartate 4-semialdehyde + Orthophosphate + NADP+ <=> 4-Phospho-L-aspartate + NADPH + H+ (R02291, EC 1.2.1.11). Catalysed by aspartate-semialdehyde dehydrogenase: asd (EWF20_08395).
3-Oxopropanoate <=> Acetyl-CoA. 3-Oxopropanoate + CoA + NAD+ <=> Acetyl-CoA + CO2 + NADH + H+ (R00705, EC 1.2.1.18, 1.2.1.27). Catalysed by malonate-semialdehyde dehydrogenase (acetylating) / methylmalonate-semialdehyde dehydrogenase: EWF20_11110.
3-Oxopropanoate <=> Acetyl-CoA. 3-Oxopropanoate + CoA + NADP+ <=> Acetyl-CoA + CO2 + NADPH + H+ (R00706, EC 1.2.1.18). Catalysed by malonate-semialdehyde dehydrogenase (acetylating) / methylmalonate-semialdehyde dehydrogenase: EWF20_11110.
Sulfate <=> Adenylyl sulfate. ATP + Sulfate <=> Diphosphate + Adenylyl sulfate (R00529, EC 2.7.7.4). Catalysed by sulfate adenylyltransferase: sat (EWF20_00215).
(Z)-But-2-ene-1,2,3-tricarboxylate <=> (2S,3R)-3-Hydroxybutane-1,2,3-tricarboxylate. (2S,3R)-3-Hydroxybutane-1,2,3-tricarboxylate <=> (Z)-But-2-ene-1,2,3-tricarboxylate + H2O (R04425, EC 4.2.1.99). Catalysed by aconitate hydratase A / 2-methylisocitrate dehydratase: acnA.
Acetate <=> Acetyl-CoA. ATP + Acetate + CoA <=> ADP + Acetyl-CoA + Orthophosphate (R00229, EC 6.2.1.13). Catalysed by acetate---CoA ligase (ADP-forming): EWF20_09790.
Pyruvate <=> Phosphoenolpyruvate. ATP + Pyruvate <=> ADP + Phosphoenolpyruvate (R00200, EC 2.7.1.40). Catalysed by pyruvate kinase: pyk (EWF20_11270).
Pyruvate <=> Acetyl-CoA. Pyruvate + CoA + NAD+ <=> Acetyl-CoA + CO2 + NADH + H+ (R00209, EC 1.2.1.104). Catalysed by dihydrolipoyl dehydrogenase: EWF20_04820, EWF20_09525, EWF20_11975, EWF20_12065.
Oxaloacetate <=> Phosphoenolpyruvate. GTP + Oxaloacetate <=> GDP + Phosphoenolpyruvate + CO2 (R00431, EC 4.1.1.32). Catalysed by phosphoenolpyruvate carboxykinase (GTP): EWF20_06805.
Oxaloacetate <=> Phosphoenolpyruvate. ITP + Oxaloacetate <=> IDP + Phosphoenolpyruvate + CO2 (R00726, EC 4.1.1.32). Catalysed by phosphoenolpyruvate carboxykinase (GTP): EWF20_06805.
2-Oxoglutarate <=> Succinyl-CoA. 2-Oxoglutarate + CoA + NAD+ <=> Succinyl-CoA + CO2 + NADH + H+ (R08549, EC 1.2.1.105). Catalysed by dihydrolipoyl dehydrogenase: EWF20_04820, EWF20_09525, EWF20_11975, EWF20_12065.
4-Aminobutanoate <=> Succinate semialdehyde. 4-Aminobutanoate + 2-Oxoglutarate <=> Succinate semialdehyde + L-Glutamate (R01648, EC 2.6.1.19). Catalysed by 4-aminobutyrate aminotransferase: EWF20_05075.
(S)-4-Amino-5-oxopentanoate <=> 5-Aminolevulinate. 5-Aminolevulinate <=> (S)-4-Amino-5-oxopentanoate (R02272, EC 5.4.3.8). Catalysed by glutamate-1-semialdehyde 2,1-aminomutase: hemL (EWF20_02020).
5-Aminolevulinate <=> Porphobilinogen. 2 5-Aminolevulinate <=> Porphobilinogen + 2 H2O (R00036, EC 4.2.1.24). Catalysed by porphobilinogen synthase: hemB (EWF20_02015).
Porphobilinogen <=> Hydroxymethylbilane. 4 Porphobilinogen + H2O <=> Hydroxymethylbilane + 4 Ammonia (R00084, EC 2.5.1.61). Catalysed by hydroxymethylbilane synthase: hemC (EWF20_02025).
D-Ribose 5-phosphate <=> 5-Phospho-alpha-D-ribose 1-diphosphate. ATP + D-Ribose 5-phosphate <=> AMP + 5-Phospho-alpha-D-ribose 1-diphosphate (R01049, EC 2.7.6.1). Catalysed by ribose-phosphate pyrophosphokinase: EWF20_07810.
Formate <=> CO2. Formate + NAD+ <=> H+ + CO2 + NADH (R00519, EC 1.17.1.9). Catalysed by formate dehydrogenase major subunit: EWF20_01330, EWF20_02920.
Urea <=> HCO3- + Ammonia. Urea + 2 H2O <=> HCO3- + 2 Ammonia (R13420, EC 3.5.1.5). Catalysed by urease subunit alpha: ureC (EWF20_07175).
Ammonia <=> L-Glutamine. ATP + L-Glutamate + Ammonia <=> ADP + Orthophosphate + L-Glutamine (R00253, EC 6.3.1.2). Catalysed by glutamine synthetase: EWF20_01675, EWF20_04225, glnA (EWF20_08985).
Acrylic acid <=> Acrylamide. Acrylic acid + Ammonia <=> Acrylamide + H2O (R05551, EC 3.5.1.4). Catalysed by amidase: EWF20_07210.
O-Succinyl-L-homoserine + Hydrogen sulfide <=> L-Homocysteine + Succinate (R01288, EC 2.5.1.48). Catalysed by cystathionine gamma-synthase: EWF20_03890.
Ethanol <=> Acetaldehyde. Ethanol + NAD+ <=> Acetaldehyde + NADH + H+ (R00754, EC 1.1.1.1). Catalysed by alcohol dehydrogenase: EWF20_11165; alcohol dehydrogenase, propanol-preferring: EWF20_00280, EWF20_00965, EWF20_01005, EWF20_01195.
D-Fructose 1-phosphate <=> Glycerone phosphate. D-Fructose 1-phosphate <=> Glycerone phosphate + D-Glyceraldehyde (R02568, EC 4.1.2.13). Catalysed by fructose-bisphosphate aldolase, class I: EWF20_13940.
D-Glucose 1-phosphate <=> alpha-D-Glucose 6-phosphate (R00959, EC 5.4.2.2). Catalysed by phosphomannomutase / phosphoglucomutase: glmM (EWF20_02150).
Benzoyl phosphate <=> Benzoate. Benzoyl phosphate + H2O <=> Benzoate + Orthophosphate (R01421, EC 3.6.1.7). Catalysed by acylphosphatase: EWF20_08350.
O-Phospho-L-homoserine <=> L-Threonine. O-Phospho-L-homoserine + H2O <=> L-Threonine + Orthophosphate (R01466, EC 4.2.3.1). Catalysed by threonine synthase: EWF20_08385.
N-Succinyl-LL-2,6-diaminoheptanedioate <=> LL-2,6-Diaminoheptanedioate. N-Succinyl-LL-2,6-diaminoheptanedioate + H2O <=> Succinate + LL-2,6-Diaminoheptanedioate (R02734, EC 3.5.1.18). Catalysed by succinyl-diaminopimelate desuccinylase: EWF20_00155, EWF20_09745.
L-Fuculose 1-phosphate <=> (S)-Lactaldehyde + Glycerone phosphate. L-Fuculose 1-phosphate <=> Glycerone phosphate + (S)-Lactaldehyde (R02262, EC 4.1.2.17). Catalysed by L-fuculose-phosphate aldolase: EWF20_06990.
(2E)-5-Methylhexa-2,4-dienoyl-CoA <=> 3-Hydroxy-5-methylhex-4-enoyl-CoA. (2E)-5-Methylhexa-2,4-dienoyl-CoA + H2O <=> 3-Hydroxy-5-methylhex-4-enoyl-CoA (R08093, EC 4.2.1.17). Catalysed by enoyl-CoA hydratase: EWF20_14280.
trans-3-Chloro-2-propene-1-ol <=> trans-3-Chloroallyl aldehyde. trans-3-Chloro-2-propene-1-ol + NAD+ <=> trans-3-Chloroallyl aldehyde + NADH + H+ (R05233, EC 1.1.1.1). Catalysed by alcohol dehydrogenase: EWF20_11165; alcohol dehydrogenase, propanol-preferring: EWF20_00280, EWF20_00965, EWF20_01005, EWF20_01195.
cis-3-Chloro-2-propene-1-ol <=> cis-3-Chloroallyl aldehyde. cis-3-Chloro-2-propene-1-ol + NAD+ <=> cis-3-Chloroallyl aldehyde + NADH + H+ (R05234, EC 1.1.1.1). Catalysed by alcohol dehydrogenase: EWF20_11165; alcohol dehydrogenase, propanol-preferring: EWF20_00280, EWF20_00965, EWF20_01005, EWF20_01195.
Phenylpropanoate <=> cis-3-(Carboxy-ethyl)-3,5-cyclo-hexadiene-1,2-diol. Phenylpropanoate + Oxygen + NADH + H+ <=> cis-3-(Carboxy-ethyl)-3,5-cyclo-hexadiene-1,2-diol + NAD+ (R06782, EC 1.14.12.19). Catalysed by 3-phenylpropionate/trans-cinnamate dioxygenase ferredoxin component: EWF20_07710.
D-Mannonate <=> 2-Dehydro-3-deoxy-D-gluconate. D-Mannonate <=> 2-Dehydro-3-deoxy-D-gluconate + H2O (R05606, EC 4.2.1.8). Catalysed by mannonate dehydratase: EWF20_06350.
1-Hydroxymethylnaphthalene <=> 1-Naphthaldehyde. 1-Hydroxymethylnaphthalene + NAD+ <=> 1-Naphthaldehyde + NADH + H+ (R06917, EC 1.1.1.1). Catalysed by alcohol dehydrogenase: EWF20_11165; alcohol dehydrogenase, propanol-preferring: EWF20_00280, EWF20_00965, EWF20_01005, EWF20_01195.
(2-Naphthyl)methanol <=> 2-Naphthaldehyde. (2-Naphthyl)methanol + NAD+ <=> 2-Naphthaldehyde + NADH + H+ (R06927, EC 1.1.1.1). Catalysed by alcohol dehydrogenase: EWF20_11165; alcohol dehydrogenase, propanol-preferring: EWF20_00280, EWF20_00965, EWF20_01005, EWF20_01195.
2-Phenylacetamide <=> Phenylacetic acid. 2-Phenylacetamide + H2O <=> Phenylacetic acid + Ammonia (R02540, EC 3.5.1.4). Catalysed by amidase: EWF20_07210.
Benzamide <=> Benzoate. Benzamide + H2O <=> Benzoate + Ammonia (R05590, EC 3.5.1.4). Catalysed by amidase: EWF20_07210.
2,4-Diamino-6-nitrotoluene <=> 2,4-Diamino-6-hydroxylaminotoluene (R08034, EC 1.12.99.6, 1.2.7.1). Catalysed by pyruvate ferredoxin oxidoreductase alpha subunit: EWF20_11560; pyruvate ferredoxin oxidoreductase beta subunit: EWF20_09770, EWF20_11555; pyruvate ferredoxin oxidoreductase delta subunit: EWF20_09760, EWF20_11565; pyruvate ferredoxin oxidoreductase gamma subunit: EWF20_09755, EWF20_11570; hydrogenase large subunit: EWF20_06905, EWF20_07015, EWF20_07715; hydrogenase small subunit: EWF20_06910, EWF20_07730; uptake hydrogenase small subunit: EWF20_06965; uptake hydrogenase large subunit: EWF20_06940, EWF20_06960.

Other genes on the map:
prpB (EWF20_11675): methylisocitrate lyase [K03417; EC 4.1.3.30]

Modules complete in this genome:
Hydroxypropionate-hydroxybutylate cycle (M00375)
Pentose phosphate pathway, archaea, fructose-6P => ribose-5P (M00580)
CAM (Crassulacean acid metabolism), dark (M00168)
Methylcitrate cycle (M00982)

Related pathways:
Glycolysis / Gluconeogenesis; Citrate cycle (TCA cycle); Pentose phosphate pathway; Fructose and mannose metabolism; Ascorbate and aldarate metabolism; Purine metabolism; Glycine, serine and threonine metabolism; Lysine biosynthesis; Lysine degradation; Tyrosine metabolism; Phenylalanine metabolism; Chlorocyclohexane and chlorobenzene degradation; Benzoate degradation; Fluorobenzoate degradation; Inositol phosphate metabolism; Pyruvate metabolism; Toluene degradation; Chloroalkane and chloroalkene degradation; Naphthalene degradation; Aminobenzoate degradation; Glyoxylate and dicarboxylate metabolism; Nitrotoluene degradation; Styrene degradation; Methane metabolism; Carbon fixation by Calvin cycle; Other carbon fixation pathways; Vitamin B6 metabolism; Nicotinate and nicotinamide metabolism; Pinene, camphor and geraniol degradation; Nitrogen metabolism; Sulfur metabolism
